Flavonoid, isoflavonoid, and polyphenol metabolism in Enterococcus faecium PC4 1
Subsystem of AGORA2 Enterococcus faecium PC4 1, a genome-scale metabolic model of Enterococcus faecium PC4 1, version 2.01. It holds 17 reactions and 16 genes.

1. S-Adenosyl-L-methionine:zymosterol C-methyltransferase (AMZMT)
   S-Adenosyl-L-methionine + zymosterol ⇌ S-Adenosyl-L-homocysteine + Fecosterol + H+  (cytosol)
   Genes: WP_002309579.1 or CUO_RS04955

2. S-Adenosyl-L-methionine: Cycloartenol Methyltransferase (CARTNLMT)
   S-Adenosyl-L-methionine + Cycloartenol ⇌ 24-Methylenecycloartanol + S-Adenosyl-L-homocysteine + H+  (cytosol)
   Genes: CUO_RS04955 or WP_002309579.1

3. S-Adenosyl-L-methionine:5,7,4-trihydroxyflavone 4-O-methyltransferase (SMTHFMT)
   S-Adenosyl-L-methionine + Apigenin ⇌ Acacetin + S-Adenosyl-L-homocysteine + H+  (cytosol)
   Genes: WP_002290735.1 or CUO_RS04370

4. hydroxycinnamoyl-CoA:anthocyanidin 3,5-diglucoside 5-O-glucoside-6-O-hydroxycinnamoyltransferase (HCCOAHCLT)
   Caffeoyl-CoA + Pelargonidin 3,5-di-beta-D-glucoside ⇌ CoA + H+ + Pelargonidin 3-glucoside 5-caffeoylglucoside  (cytosol)
   Genes: CUO_RS12750

5. hydroxycinnamoyl-CoA:anthocyanidin 3,5-diglucoside 5-O-glucoside-6-O-hydroxycinnamoyltransferase (HCCOAHCMLT)
   Caffeoyl-CoA + Delphinidin 3,5-diglucoside ⇌ CoA + Delphinidin 3-glucoside 5-caffoyl-glucoside + H+  (cytosol)
   Genes: CUO_RS12750

6. hydroxycinnamoyl-CoA:anthocyanidin 3,5-diglucoside 5-O-glucoside-6-O-hydroxycinnamoyltransferase (HCCOAHCT)
   4-coumaroyl-CoA(4-) + Pelargonidin 3,5-di-beta-D-glucoside ⇌ Pelargonidin 3-O-beta-D-glucoside 5-O-(6-coumaroyl-beta-D-glucoside) + CoA  (cytosol)
   Genes: CUO_RS12750

7. hydroxycinnamoyl-CoA:anthocyanidin 3,5-diglucoside 5-O-glucoside-6-O-hydroxycinnamoyltransferase (HCLCOAHCT)
   4-coumaroyl-CoA(4-) + Delphinidin 3,5-diglucoside ⇌ Delphinidin 3-O-beta-D-glucoside 5-O-(6-coumaroyl-beta-D-glucoside) + CoA  (cytosol)
   Genes: CUO_RS12750

8. hydroxycinnamoyl-CoA:anthocyanidin 3,5-diglucoside 5-O-glucoside-6-O-hydroxycinnamoyltransferase (HCMLCOAHCLT)
   Caffeoyl-CoA + Cyanin ⇌ Cyanidin 3-glucoside 5-caffeoylglucoside + CoA + H+  (cytosol)
   Genes: CUO_RS12750

9. hydroxycinnamoyl-CoA:anthocyanidin 3,5-diglucoside 5-O-glucoside-6-O-hydroxycinnamoyltransferase (HCMLCOAHCT)
   4-coumaroyl-CoA(4-) + Cyanin ⇌ Cyanidin 3-O-beta-D-glucoside 5-O-(6-coumaroyl-beta-D-glucoside) + CoA  (cytosol)
   Genes: CUO_RS12750

10. 4-Methylumbelliferyl-acetate acylhydrolase (MBFRLAAH)
   4-Methylumbelliferyl acetate + H2O ⇌ Acetate + H+ + Hymecromone  (cytosol)
   Genes: WP_002320615.1

11. (R)-mandelate:NAD+ 2-oxidoreductase (MNDLTOR)
   NAD+ + (R)-Mandelate ⇌ Benzoylformate + H+ + NADH  (cytosol)
   Genes: CUO_RS08445 or WP_002320183.1

12. (R)-(+)-Citronellal:NAD+ Oxidoreductase (RCTRNLOR)
   H2O + NAD+ + (R)-(+)-Citronellal ⇌ Citronellate + 2 H+ + NADH  (cytosol)
   Genes: WP_002320183.1 or CUO_RS08445

13. (S)-(-)-Citronellal:NAD+ Oxidoreductase (SCTRNLOR)
   H2O + NAD+ + (S)-3,7-Dimethyloct-6-enal ⇌ Citronellate + 2 H+ + NADH  (cytosol)
   Genes: CUO_RS08445 or WP_002320183.1

14. thiomorpholine-3-carboxylate:NADP+ 5,6-oxidoreductase (TMCOR)
   NADP+ + Thiomorpholine 3-carboxylate ⇌ 3,4-Dehydrothiomorpholine-3-carboxylate + H+ + NADPH  (cytosol)
   Genes: WP_002290264.1

15. thiomorpholine-3-carboxylate:NAD+ 5,6-oxidoreductase (TMRPNCOR)
   NAD+ + Thiomorpholine 3-carboxylate ⇌ 3,4-Dehydrothiomorpholine-3-carboxylate + H+ + NADH  (cytosol)
   Genes: WP_002290264.1

16. violaxanthin-neoxanthin isomerase (epoxide-opening) (VXNTHNNI)
   Violaxanthin ⇌ Neoxanthin  (cytosol)
   Genes: WP_002309053.1 or WP_002309989.1 or CUO_RS05210 or CUO_RS06880 or WP_002309433.1 or WP_002308348.1 or CUO_RS15460

17. violaxanthin-neoxanthin isomerase (epoxide-opening) (VXTHNNXI)
   9-cis-Neoxanthin ⇌ 9-cis-Violaxanthin  (cytosol)
   Genes: WP_002309053.1 or WP_002309989.1 or CUO_RS05210 or CUO_RS06880 or WP_002309433.1 or WP_002308348.1 or CUO_RS15460